Pentose phosphate pathway in Lactobacillus plantarum (strain JDM1)
Subsystem of Path2Models BMID000000141915, a genome-scale metabolic model of Lactobacillus plantarum (strain JDM1). It holds 25 reactions and 41 genes.
The model assigns no subsystems; reactions are grouped by the KEGG pathway of their KEGG reaction, so a group may be only a fragment of its pathway. Arrows are two-way because the pipeline did not curate directions.

1. D-fructose-1,6-bisphosphate D-glyceraldehyde-3-phosphate-lyase (glycerone-phosphate-forming) (MNXR2184_i), EC 4.1.2.13
   D-fructofuranose 1,6-bisphosphate(4-) ⇌ D-glyceraldehyde 3-phosphate + glycerone phosphate  (intracellular)
   Genes: JDM1_0293 or MetaCyc_GHFY_295_MONOMER

2. 2-dehydro-3-deoxy-D-gluconate-6-phosphate D-glyceraldehyde-3-phosphate-lyase (MNXR1488_i), EC 4.1.2.-, 4.1.2.14
   pyruvate + D-glyceraldehyde 3-phosphate ⇌ 2-dehydro-3-deoxy-6-phosphonato-D-gluconate(3-)  (intracellular)
   Genes: JDM1_0578 or MetaCyc_GHFY_588_MONOMER

3. 6-Phospho-D-gluconate hydro-lyase(2-dehydro-3-deoxy-6-phospho-D-gluconate-forming) (MNXR1874_i), EC 4.2.1.12
   H2O + 2-dehydro-3-deoxy-6-phosphonato-D-gluconate(3-) ⇌ 6-phosphonatooxy-D-gluconate  (intracellular)

4. 6-phospho-D-gluconate:NADP+ 2-oxidoreductase (decarboxylating) (MNXR2793_i), EC 1.1.1.-, 1.1.1.44
   CO(2) + D-ribulose 5-phosphate(2-) + NADPH ⇌ 6-phosphonatooxy-D-gluconate + NADP(+)  (intracellular)
   Genes: JDM1_1059 or JDM1_1292 or MetaCyc_GHFY_1080_MONOMER or MetaCyc_GHFY_1331_MONOMER

5. 6-Phospho-D-glucono-1,5-lactone lactonohydrolase (MNXR4190_i), EC 3.1.1.31
   H2O + 6-O-phosphono-D-glucono-1,5-lactone ⇌ H(+) + 6-phosphonatooxy-D-gluconate  (intracellular)
   Genes: JDM1_1856 or MetaCyc_GHFY_2220_MONOMER

6. ATP:D-Gluconate 6-phosphotransferase (MNXR2794_i), EC 2.7.1.12
   H(+) + 6-phosphonatooxy-D-gluconate + ADP ⇌ ATP + D-gluconate  (intracellular)
   Genes: JDM1_1058 or MetaCyc_GHFY_1079_MONOMER

7. D-Glucono-1,5-lactone lactonohydrolase (MNXR5689_i), EC 3.1.1.17
   H2O + D-glucono-1,5-lactone ⇌ H(+) + D-gluconate  (intracellular)

8. D-glucose-6-phosphate:NADP+ 1-oxidoreductase (MNXR2456_i), EC 1.1.1.49
   H(+) + 6-O-phosphono-D-glucono-1,5-lactone + NADPH ⇌ NADP(+) + beta-D-glucose 6-phosphate(2-)  (intracellular)
   Genes: JDM1_2150 or MetaCyc_GHFY_2220_MONOMER

9. alpha-D-Glucose 6-phosphate ketol-isomerase (MNXR6501_i), EC 5.1.3.15, 5.3.1.9
   alpha-D-glucose 6-phosphate(2-) ⇌ beta-D-glucose 6-phosphate(2-)  (intracellular)
   Genes: JDM1_2014

10. D-glyceraldehyde 3-phosphate:NADP+ oxidoreductase (MNXR6972_i), EC 1.2.1.9
   H2O + NADP(+) + D-glyceraldehyde 3-phosphate ⇌ 2 H(+) + 3-phospho-D-glycerate + NADPH  (intracellular)
   Genes: MetaCyc_GHFY_664_MONOMER

11. Sedoheptulose-7-phosphate:D-glyceraldehyde-3-phosphate glycolaldehyde transferase (MNXR56324_i), EC 2.2.1.1
   sedoheptulose 7-phosphate(2-) + D-glyceraldehyde 3-phosphate ⇌ D-xylulose 5-phosphate(2-) + D-ribose 5-phosphate  (intracellular)
   Genes: JDM1_0893 or JDM1_2824 or MetaCyc_GHFY_912_MONOMER or MetaCyc_GHFY_2902_MONOMER

12. ATP:D-ribose-5-phosphate diphosphotransferase (MNXR55861_i), EC 2.7.6.1
   H(+) + AMP + 5-phosphoribosyl diphosphate ⇌ ATP + D-ribose 5-phosphate  (intracellular)
   Genes: JDM1_0397 or JDM1_1814 or MetaCyc_GHFY_399_MONOMER or MetaCyc_GHFY_1855_MONOMER

13. ATP:D-ribose 5-phosphotransferase (MNXR57089_i), EC 2.7.1.15
   H(+) + ADP + D-ribose 5-phosphate ⇌ ATP + beta-D-ribose  (intracellular)
   Genes: JDM1_1886 or JDM1_2928

14. D-ribose-5-phosphate aldose-ketose-isomerase (MNXR55894_i), EC 5.3.1.20, 5.3.1.6
   D-ribulose 5-phosphate(2-) ⇌ D-ribose 5-phosphate  (intracellular)
   Genes: JDM1_0317 or JDM1_0541 or MetaCyc_GHFY_551_MONOMER

15. D-Ribose 1,5-phosphomutase (MNXR55844_i), EC 5.4.2.2, 5.4.2.7
   alpha-D-ribose 1-phosphate(2-) ⇌ D-ribose 5-phosphate  (intracellular)
   Genes: JDM1_0633

16. D-Ribulose-5-phosphate 3-epimerase (MNXR4653_i), EC 5.1.3.1
   D-xylulose 5-phosphate(2-) ⇌ D-ribulose 5-phosphate(2-)  (intracellular)
   Genes: JDM1_1362 or MetaCyc_GHFY_1402_MONOMER

17. D-Fructose 6-phosphate:D-glyceraldehyde-3-phosphate glycolaldehyde transferase (MNXR35646_i), EC 2.2.1.1
   D-xylulose 5-phosphate(2-) + D-erythrose 4-phosphate(2-) ⇌ D-glyceraldehyde 3-phosphate + beta-D-fructofuranose 6-phosphate(2-)  (intracellular)
   Genes: JDM1_0893 or JDM1_2824 or MetaCyc_GHFY_912_MONOMER or MetaCyc_GHFY_2902_MONOMER

18. sedoheptulose-7-phosphate:D-glyceraldehyde-3-phosphate glyceronetransferase (MNXR35645_i), EC 2.2.1.2
   D-erythrose 4-phosphate(2-) + beta-D-fructofuranose 6-phosphate(2-) ⇌ sedoheptulose 7-phosphate(2-) + D-glyceraldehyde 3-phosphate  (intracellular)
   Genes: JDM1_2825 or MetaCyc_GHFY_2903_MONOMER

19. D-Xylulose 5-phosphate D-glyceraldehyde-3-phosphate-lyase (adding phosphate; acetyl-phosphate-forming) (MNXR5894_i), EC 4.1.2.22, 4.1.2.9
   H2O + acetyl phosphate(2-) + D-glyceraldehyde 3-phosphate ⇌ D-xylulose 5-phosphate(2-) + phosphate  (intracellular)
   Genes: JDM1_2132 or JDM1_2836 or MetaCyc_GHFY_2202_MONOMER or MetaCyc_GHFY_2914_MONOMER

20. ATP:D-fructose-6-phosphate 1-phosphotransferase (MNXR39694_i), EC 2.7.1.11
   H(+) + D-fructofuranose 1,6-bisphosphate(4-) + ADP ⇌ ATP + beta-D-fructofuranose 6-phosphate(2-)  (intracellular)
   Genes: JDM1_1596 or MetaCyc_GHFY_1636_MONOMER

21. alpha-D-Glucose 6-phosphate ketol-isomerase (MNXR35757_i), EC 5.3.1.9
   beta-D-fructofuranose 6-phosphate(2-) ⇌ alpha-D-glucose 6-phosphate(2-)  (intracellular)
   Genes: JDM1_2014 or MetaCyc_GHFY_2084_MONOMER

22. D-Fructose-1,6-bisphosphate 1-phosphohydrolase (MNXR39683_i), EC 3.1.3.11
   H2O + D-fructofuranose 1,6-bisphosphate(4-) ⇌ beta-D-fructofuranose 6-phosphate(2-) + phosphate  (intracellular)
   Genes: JDM1_1596

23. ADP:D-fructose-6-phosphate 1-phosphotransferase (MNXR39702_i), EC 2.7.1.146
   H(+) + AMP + D-fructofuranose 1,6-bisphosphate(4-) ⇌ ADP + beta-D-fructofuranose 6-phosphate(2-)  (intracellular)
   Genes: JDM1_1596

24. R02750 (MNXR34453_i), EC 2.7.1.15
   H(+) + 2-deoxy-D-ribofuranose 5-phosphate(2-) + ADP ⇌ ATP + Deoxyribose  (intracellular)
   Genes: JDM1_1886 or JDM1_2928

25. ATP:(R)-glycerate 2-phosphotransferase (MNXR2757_i), EC 2.7.1.165, 2.7.1.31
   H(+) + 2-phospho-D-glycerate + ADP ⇌ D-glycerate + ATP  (intracellular)
   Genes: MetaCyc_GHFY_2693_MONOMER

Genes: JDM1_0293, MetaCyc_GHFY_295_MONOMER, JDM1_1596, MetaCyc_GHFY_1636_MONOMER, JDM1_2014, MetaCyc_GHFY_2084_MONOMER, JDM1_0578, MetaCyc_GHFY_588_MONOMER, JDM1_1886, JDM1_2928, JDM1_0397, JDM1_1814, MetaCyc_GHFY_399_MONOMER, MetaCyc_GHFY_1855_MONOMER, JDM1_0893, JDM1_2824, MetaCyc_GHFY_912_MONOMER, MetaCyc_GHFY_2902_MONOMER, JDM1_0317, JDM1_0541, MetaCyc_GHFY_551_MONOMER, JDM1_1362, MetaCyc_GHFY_1402_MONOMER, JDM1_1059, JDM1_1292, MetaCyc_GHFY_1080_MONOMER, MetaCyc_GHFY_1331_MONOMER, JDM1_1856, MetaCyc_GHFY_2220_MONOMER, JDM1_2150, JDM1_1058, MetaCyc_GHFY_1079_MONOMER, JDM1_2825, MetaCyc_GHFY_2903_MONOMER, JDM1_0633, JDM1_2132, JDM1_2836, MetaCyc_GHFY_2202_MONOMER, MetaCyc_GHFY_2914_MONOMER, MetaCyc_GHFY_2693_MONOMER, MetaCyc_GHFY_664_MONOMER